Pathway: Terpenoid backbone biosynthesis - Streptococcus salivarius HSISS4
KEGG pathway ssah00900
Organism: Streptococcus salivarius HSISS4 (Prokaryotes > Bacteria > Bacilli > Streptococcus)
Projected from a reference pathway through KEGG orthologs, so not all of it need apply to this organism.
Class: Metabolism > Metabolism of terpenoids and polyketides

C10-C20 isoprenoid biosynthesis, bacteria (module M00364, complete in this genome)
(1) Dimethylallyl diphosphate + Isopentenyl diphosphate => Geranyl diphosphate. Dimethylallyl diphosphate + Isopentenyl diphosphate <=> Diphosphate + Geranyl diphosphate (R01658, EC 2.5.1.1). Catalysed by geranylgeranyl diphosphate synthase, type II: ispA (HSISS4_00773).
(2) Geranyl diphosphate + Isopentenyl diphosphate => trans,trans-Farnesyl diphosphate. Geranyl diphosphate + Isopentenyl diphosphate <=> Diphosphate + trans,trans-Farnesyl diphosphate (R02003, EC 2.5.1.10). Catalysed by geranylgeranyl diphosphate synthase, type II: ispA.
(3) trans,trans-Farnesyl diphosphate + Isopentenyl diphosphate => Geranylgeranyl diphosphate. trans,trans-Farnesyl diphosphate + Isopentenyl diphosphate <=> Diphosphate + Geranylgeranyl diphosphate (R02061, EC 2.5.1.29). Catalysed by geranylgeranyl diphosphate synthase, type II: ispA.

C5 isoprenoid biosynthesis, mevalonate pathway (module M00095, partly present)
(1) Acetyl-CoA <=> Acetoacetyl-CoA. Reaction R00238. No gene is listed for this step.
(2) Acetoacetyl-CoA + Acetyl-CoA => (S)-3-Hydroxy-3-methylglutaryl-CoA. (S)-3-Hydroxy-3-methylglutaryl-CoA + CoA <=> Acetyl-CoA + H2O + Acetoacetyl-CoA (R01978, EC 2.3.3.10). Catalysed by hydroxymethylglutaryl-CoA synthase: mvaS (HSISS4_00496).
(3) (S)-3-Hydroxy-3-methylglutaryl-CoA => (R)-Mevalonate. Reaction R02082. No gene is listed for this step.
(4) (R)-Mevalonate => (R)-5-Phosphomevalonate. ATP + (R)-Mevalonate <=> ADP + (R)-5-Phosphomevalonate (R02245, EC 2.7.1.36). Catalysed by mevalonate kinase: mvaK1 (HSISS4_00470).
(5) (R)-5-Phosphomevalonate => (R)-5-Diphosphomevalonate. ATP + (R)-5-Phosphomevalonate <=> ADP + (R)-5-Diphosphomevalonate (R03245, EC 2.7.4.2). Catalysed by phosphomevalonate kinase: mvaK2 (HSISS4_00472).
(6) (R)-5-Diphosphomevalonate => Isopentenyl diphosphate. ATP + (R)-5-Diphosphomevalonate <=> ADP + Orthophosphate + Isopentenyl diphosphate + CO2 (R01121, EC 4.1.1.33). Catalysed by diphosphomevalonate decarboxylase: mvaD (HSISS4_00471).
(7) Isopentenyl diphosphate <=> Dimethylallyl diphosphate (R01123, EC 5.3.3.2). Catalysed by isopentenyl-diphosphate Delta-isomerase: idi (HSISS4_00473).

Further reactions
(S)-3-Hydroxy-3-methylglutaryl-CoA <=> (R)-Mevalonate. (R)-Mevalonate + CoA + 2 NAD+ <=> (S)-3-Hydroxy-3-methylglutaryl-CoA + 2 NADH + 2 H+ (R02081, EC 1.1.1.88). Catalysed by hydroxymethylglutaryl-CoA reductase: mvaA (HSISS4_00495).
trans,trans-Farnesyl diphosphate => di-trans,poly-cis-Undecaprenyl diphosphate. trans,trans-Farnesyl diphosphate + 8 Isopentenyl diphosphate <=> di-trans,poly-cis-Undecaprenyl diphosphate + 8 Diphosphate (R06447, EC 2.5.1.31). Catalysed by undecaprenyl diphosphate synthase: uppS (HSISS4_00149).

Modules complete in this genome
C10-C20 isoprenoid biosynthesis, bacteria (M00364)
